Butanoate metabolism in an organism or community that the file does not name
Subsystem of SRR9220303.asm1 (Gibbons-Lab/2021_microbiome_course_data), a genome-scale metabolic model of an organism or community that the file does not name. It holds 13 reactions and 8 genes.
The model file names no subsystems; reactions are grouped by the subsystem or pathway that their identifiers have in BiGG, VMH, KEGG or MetaCyc, so a group may be only a fragment of its pathway.

- Butanol + NADP+ -> Butanal + H+ + NADPH in the cytosol. Alcohol dehydrogenase (butanol) NADP depnedent (EC 1.1.1.-, 1.1.1.1, 1.1.1.188, 1.1.1.2, 1.1.1.21), encoded by k141_22_55. KEGG R03545; MetaNetX MNXR95729.
- Butanal + H+ + NADH <-> 1-Butanol + NAD+ in the cytosol. Butanol synthase (EC 1.1.1.-), encoded by k141_22_55. Rhea 33199, 33200; KEGG R03544; MetaNetX MNXR95728.
- Butanal + H+ + NADPH -> 1-Butanol + NADP+ in the cytosol. Butanol synthase (NADPH) (EC 1.1.1.-, 1.1.1.1, 1.1.1.188, 1.1.1.2, 1.1.1.21), encoded by k141_22_149 or k141_22_55. KEGG R03545; MetaNetX MNXR95729.
- (R)-3-Hydroxybutanoate + NAD+ <-> Acetoacetate + H+ + NADH in the cytosol. 3-HYDROXYBUTYRATE-DEHYDROGENASE-RXN (EC 1.1.1.30), encoded by k141_6_12. Rhea 20521, 20522; KEGG R01361; MetaNetX MNXR96232.
- Butanoyl-CoA + H+ + NADPH -> Butanal + CoA + NADP+ in the cytosol. BNOCA, encoded by k141_22_55.
- Butanoyl-CoA + H+ + NADH -> Butanal + CoA + NAD+ in the cytosol. Butyryl-coA reductase (NADH) (EC 1.2.1.10, 1.2.1.57, 1.2.1.87), encoded by k141_22_55. Rhea 22968, 22969; KEGG R01172; MetaNetX MNXR96320.
- R R 2 3 Butanediol + NAD+ <-> R Acetoin + H+ + NADH in the cytosol. R R  butanediol dehydrogenase (EC 1.1.1.4), encoded by k141_71_2. MetaNetX MNXR96327.
- ATP + Butyrate (n-C4:0) <-> ADP + Butanoyl phosphate in the cytosol. Butyrate kinase (EC 2.7.2.7), no gene assigned. MetaNetX MNXR96349.
- Butanoyl-CoA + Phosphate <-> Butanoyl phosphate + CoA in the cytosol. Phosphate butyryltransferase (EC 2.3.1.19), encoded by k141_58_26. Rhea 20892, 20893; KEGG R01174; MetaNetX MNXR102390.
- Acetoacetyl-CoA + H+ + NADPH <-> (S)-3-Hydroxybutanoyl-CoA + NADP+ in the cytosol. 3-Hydroxybutanoyl-CoA:NADP+ oxidoreductase (EC 1.1.1.157, 1.1.1.35), encoded by k141_43_24. Rhea 16197, 16198; KEGG R01976; MetaNetX MNXR100565.
- CO2 + H2O <-> H+ + Bicarbonate in the cytosol. HCO3 equilibration reaction (EC 4.2.1.1), encoded by k141_70_12 (can also be spontaneous). Rhea 10748, 10749; KEGG R00132, R10092; MetaNetX MNXR100482.
- Hydroxymethylglutaryl CoA -> Acetoacetate + Acetyl-CoA in the cytosol. HMGL_2, encoded by k141_43_24.
- Acetaldehyde + Acetyl-CoA + H+ + NADH <-> S-acetoin + CoA + NAD+ in the cytosol. AAAN, encoded by k141_75_81.